Lactobacillus_ruminis (ChildrenGutMicrobialGEMs): Streptomycin biosynthesis
Organism: Ligilactobacillus ruminis
6 reactions.

reaction | equation | compartment | EC | gene rule | PMID
dTTP:alpha-D-glucose-1-phosphate thymidylyltransferase | TTP + Glucose-1-phosphate <-> PPi + dTDPglucose | cytosol | 2.7.7.24 | - | -
dTDPglucose 4,6-hydro-lyase | dTDPglucose -> H2O + dTDP-4-oxo-6-deoxy-D-glucose | cytosol | 4.2.1.46 | - | -
dTDP-4-dehydro-6-deoxy-D-glucose 3,5-epimerase | dTDP-4-oxo-6-deoxy-D-glucose <-> dTDP-4-oxo-L-rhamnose | cytosol | 5.1.3.13 | - | -
dTDP-6-deoxy-L-mannose:NADP+ 4-oxidoreductase | NADP + dTDP-rhamnose <-> H+ + NADPH + dTDP-4-oxo-L-rhamnose | cytosol | 1.1.1.133 | - | -
1D-myo-Inositol 3-phosphate phosphahydrolase | H2O + Inositol 3-phosphate -> H+ + Phosphate + L-Inositol | cytosol | 3.1.3.25 | - | -
ATP:D-glucose 6-phosphotransferase | ATP + D-Glucose <-> ADP + D-glucose-6-phosphate | cytosol | 2.7.1.1 | - | -